A KEGG organism pathway
Organism: Undibacterium sp. KW1 (Prokaryotes > Bacteria > Betaproteobacteria > Undibacterium)
Projected from a reference pathway through KEGG orthologs, so not all of it need apply to this organism.
Only part of this genome's gene assignments is listed here. (part 7 of 8)

[Further reactions]
- Dimethylallyl diphosphate <=> tRNA containing 6-isopentenyladenosine. Dimethylallyl diphosphate + tRNA adenine <=> Diphosphate + tRNA containing 6-isopentenyladenosine (R01122, EC 2.5.1.75). Catalysed by tRNA dimethylallyltransferase: UNDKW_1118.
- 3-Methyl-2-oxobutanoic acid <=> L-Valine. L-Valine + Pyruvate <=> 3-Methyl-2-oxobutanoic acid + L-Alanine (R01215, EC 2.6.1.66). Catalysed by alanine-synthesizing transaminase: UNDKW_2401.
- 3-Methyl-2-oxobutanoic acid <=> L-Valine. L-Valine + H2O + NAD+ <=> 3-Methyl-2-oxobutanoic acid + Ammonia + NADH + H+ (R01434, EC 1.4.1.9). Catalysed by leucine dehydrogenase: ldh (UNDKW_1221).
- (S)-3-Methyl-2-oxopentanoic acid <=> L-Isoleucine. L-Isoleucine + NAD+ + H2O <=> (S)-3-Methyl-2-oxopentanoic acid + Ammonia + NADH + H+ (R02196, EC 1.4.1.9). Catalysed by leucine dehydrogenase: ldh.
- D-Fructose 1-phosphate <=> Glycerone phosphate. D-Fructose 1-phosphate <=> Glycerone phosphate + D-Glyceraldehyde (R02568, EC 4.1.2.13). Catalysed by fructose-bisphosphate aldolase, class II: cbbA.
- D-Mannose <=> D-Mannose 6-phosphate. Protein N(pi)-phospho-L-histidine + D-Mannose <=> Protein histidine + D-Mannose 6-phosphate (R02630, EC 2.7.1.191). Catalysed by mannose PTS system EIIA component: UNDKW_5302.
- alpha-D-Glucose <=> beta-D-Glucose (R01602, EC 5.1.3.3). Catalysed by aldose 1-epimerase: galM.
- beta-D-Glucose <=> beta-D-Glucose 6-phosphate. ATP + beta-D-Glucose <=> ADP + beta-D-Glucose 6-phosphate (R01600, EC 2.7.1.2). Catalysed by glucokinase: UNDKW_0144, glk, UNDKW_1079.
- CMP <=> Cytosine. CMP + H2O <=> Cytosine + D-Ribose 5-phosphate (R00510, EC 3.2.2.10). Catalysed by pyrimidine/purine-5'-nucleotide nucleosidase: UNDKW_2064.
- CMP <=> Cytidine. CMP + H2O <=> Cytidine + Orthophosphate (R00511, EC 3.1.3.5). Catalysed by 5'-nucleotidase: UNDKW_1907, UNDKW_5294; 5'/3'-nucleotidase: surE.
- Cytidine <=> Uridine. Cytidine + H2O <=> Uridine + Ammonia (R01878, EC 3.5.4.5). Catalysed by cytidine deaminase: cdd (UNDKW_0567).
- Uracil <=> Cytosine. Cytosine + H2O <=> Uracil + Ammonia (R00974, EC 3.5.4.1). Catalysed by cytosine/creatinine deaminase: UNDKW_0864.
- Uracil <=> Pseudouridine 5'-phosphate. Uracil + D-Ribose 5-phosphate <=> Pseudouridine 5'-phosphate + H2O (R01055, EC 4.2.1.70). Catalysed by pseudouridylate synthase: psuG (UNDKW_0584).
- Cytidine <=> Cytosine. Cytidine + Orthophosphate <=> Cytosine + alpha-D-Ribose 1-phosphate (R02296, EC 2.4.2.2). Catalysed by purine/pyrimidine-nucleoside phosphorylase: UNDKW_1711.
- CDP <=> CMP. ATP + CMP <=> ADP + CDP (R00512, EC 2.7.4.25). Catalysed by CMP/dCMP kinase: cmk (UNDKW_3499).
- dCTP <=> dCMP. dCTP + H2O <=> dCMP + Diphosphate (R01668, EC 3.6.1.12). Catalysed by dCTP diphosphatase: UNDKW_3306.
- dCTP <=> dUTP. dCTP + H2O <=> dUTP + Ammonia (R02325, EC 3.5.4.13). Catalysed by dCTP deaminase: dcd (UNDKW_2663).
- D-Lysine <=> 6-Amino-2-oxohexanoate. D-Lysine + 2-Oxo acid <=> 6-Amino-2-oxohexanoate + D-Amino acid (R02851, EC 2.6.1.21). Catalysed by D-alanine transaminase: UNDKW_0446.
- L-Serine <=> D-Serine (R00589, EC 5.1.1.10). Catalysed by amino-acid racemase: UNDKW_1536.
- L-Serine <=> Dehydroalanine. L-Serine <=> Dehydroalanine + H2O (R00590, EC 4.3.1.17). Catalysed by L-serine dehydratase: UNDKW_2636; L-serine/L-threonine ammonia-lyase: UNDKW_5403.
- L-Serine <=> L-Cysteine. L-Serine + Hydrogen sulfide <=> L-Cysteine + H2O (R00891, EC 4.2.1.22). Catalysed by cystathionine beta-synthase: UNDKW_1033.
- L-Serine <=> 5,10-Methylenetetrahydromethanopterin. L-Serine + 5,6,7,8-Tetrahydromethanopterin <=> 5,10-Methylenetetrahydromethanopterin + Glycine + H2O (R09099, EC 2.1.2.1). Catalysed by glycine hydroxymethyltransferase: glyA1.
- D-Glycerate <=> 2-Hydroxy-3-oxopropanoate. D-Glycerate + NAD+ <=> 2-Hydroxy-3-oxopropanoate + NADH + H+ (R01745, EC 1.1.1.60). Catalysed by 2-hydroxy-3-oxopropionate reductase: UNDKW_4827, UNDKW_5679.
- D-Glycerate <=> 2-Hydroxy-3-oxopropanoate. D-Glycerate + NADP+ <=> 2-Hydroxy-3-oxopropanoate + NADPH + H+ (R01747, EC 1.1.1.60). Catalysed by 2-hydroxy-3-oxopropionate reductase: UNDKW_4827, UNDKW_5679.
- Chitin <=> N-Acetyl-D-glucosamine. Chitin + H2O <=> N-Acetyl-D-glucosamine + Chitin (R01206, EC 3.2.1.14). Catalysed by chitinase: UNDKW_0613, UNDKW_5655.
- N-Acetyl-D-glucosamine <=> N-Acetyl-alpha-D-glucosamine 1-phosphate. N-Acetyl-D-glucosamine + ATP <=> N-Acetyl-alpha-D-glucosamine 1-phosphate + ADP (R08968, EC 2.7.1.162, 2.7.1.-). Catalysed by N-acetylmuramate 1-kinase: UNDKW_1006.
- Chitin <=> Chitobiose. Chitin + H2O <=> Chitobiose + Chitin (R02334, EC 3.2.1.14). Catalysed by chitinase: UNDKW_0613, UNDKW_5655.
- Uroporphyrinogen I <=> Coproporphyrinogen I. Uroporphyrinogen I <=> Coproporphyrinogen I + 4 CO2 (R04972, EC 4.1.1.37). Catalysed by uroporphyrinogen decarboxylase: hemE.
- Heme <=> Heme O. Heme + H2O + trans,trans-Farnesyl diphosphate <=> Heme O + Diphosphate (R07411, EC 2.5.1.141). Catalysed by heme o synthase: ctaB (UNDKW_5006).
- Heme O <=> Heme A. Heme O + H2O + 2 Acceptor <=> Heme A + 2 Reduced acceptor (R07412, EC 1.17.99.9). Catalysed by heme a synthase: UNDKW_5007.
- Hydroxyproline <=> L-1-Pyrroline-3-hydroxy-5-carboxylate. Hydroxyproline + NAD+ <=> L-1-Pyrroline-3-hydroxy-5-carboxylate + NADH + H+ (R03291, EC 1.5.1.2). Catalysed by pyrroline-5-carboxylate reductase: proC.
- Hydroxyproline <=> L-1-Pyrroline-3-hydroxy-5-carboxylate. Hydroxyproline + NADP+ <=> L-1-Pyrroline-3-hydroxy-5-carboxylate + NADPH + H+ (R03293, EC 1.5.1.2). Catalysed by pyrroline-5-carboxylate reductase: proC.
- alpha-D-Ribose 1-phosphate <=> D-Ribose 5-phosphate (R01057, EC 5.4.2.2). Catalysed by phosphomannomutase / phosphoglucomutase: UNDKW_4622.
- UMP <=> Uridine. UMP + H2O <=> Uridine + Orthophosphate (R00963, EC 3.1.3.5). Catalysed by 5'-nucleotidase: UNDKW_1907, UNDKW_5294; 5'/3'-nucleotidase: surE.
- UMP <=> Uracil. UMP + Diphosphate <=> Uracil + 5-Phospho-alpha-D-ribose 1-diphosphate (R00966, EC 2.4.2.9). Catalysed by uracil phosphoribosyltransferase: upp (UNDKW_2711); pyrimidine operon attenuation protein / uracil phosphoribosyltransferase: pyrR (UNDKW_0876).
- UMP <=> Uracil. UMP + H2O <=> Uracil + D-Ribose 5-phosphate (R12955, EC 3.2.2.10). Catalysed by pyrimidine/purine-5'-nucleotide nucleosidase: UNDKW_2064.
- Riboflavin <=> FMN. FMN + H2O <=> Riboflavin + Orthophosphate (R00548, EC 3.1.3.102). Catalysed by FMN hydrolase / 5-amino-6-(5-phospho-D-ribitylamino)uracil phosphatase: UNDKW_0884.
- Thiamin diphosphate <=> Thiamin monophosphate. Thiamin diphosphate + H2O <=> Thiamin monophosphate + Orthophosphate (R00615, EC 3.6.1.-). Catalysed by ribosome biogenesis GTPase / thiamine phosphate phosphatase: rsgA.
- Thiamin diphosphate <=> Thiamin triphosphate. Thiamin diphosphate + ADP <=> Thiamin triphosphate + AMP (R11319, EC 2.7.4.3). Catalysed by adenylate kinase: adk.
- 1-Phosphatidyl-D-myo-inositol <=> Inositol 1-phosphate. 1-Phosphatidyl-D-myo-inositol + H2O <=> Inositol 1-phosphate + 1,2-Diacyl-sn-glycerol (R03332, EC 3.1.4.3). Catalysed by phospholipase C: UNDKW_3444.
- Inositol 1-phosphate <=> myo-Inositol. Inositol 1-phosphate + H2O <=> myo-Inositol + Orthophosphate (R01185, EC 3.1.3.25). Catalysed by myo-inositol-1(or 4)-monophosphatase: suhB.
- Menaquinone <=> Menaquinol. Menaquinone + H+ + NADH <=> Menaquinol + NAD+ (R02964, EC 1.6.5.2). Catalysed by NAD(P)H dehydrogenase (quinone): UNDKW_2876, wrbA (UNDKW_3422); NAD(P)H dehydrogenase (quinone): UNDKW_1477.
- 2-Polyprenyl-6-methoxyphenol <=> 2-Polyprenyl-6-methoxy-1,4-benzoquinone. 2-Polyprenyl-6-methoxyphenol + Oxygen <=> 2-Polyprenyl-6-methoxy-1,4-benzoquinone + H2O (R08773, EC 1.14.13.-). Catalysed by 2-octaprenyl-6-methoxyphenol hydroxylase: UNDKW_1003.
- 2-Polyprenyl-6-methoxy-1,4-benzoquinone <=> 2-Polyprenyl-3-methyl-6-methoxy-1,4-benzoquinone. 2-Polyprenyl-6-methoxy-1,4-benzoquinone + S-Adenosyl-L-methionine <=> 2-Polyprenyl-3-methyl-6-methoxy-1,4-benzoquinone + S-Adenosyl-L-homocysteine (R08774). Catalysed by demethylmenaquinone methyltransferase / 2-methoxy-6-polyprenyl-1,4-benzoquinol methylase: ubiE.
- 2-Polyprenyl-3-methyl-6-methoxy-1,4-benzoquinone <=> 2-Polyprenyl-3-methyl-5-hydroxy-6-methoxy-1,4-benzoquinone. 2-Polyprenyl-3-methyl-6-methoxy-1,4-benzoquinone + Reduced acceptor + Oxygen <=> 2-Polyprenyl-3-methyl-5-hydroxy-6-methoxy-1,4-benzoquinone + Acceptor + H2O (R08775, EC 1.14.13.-). Catalysed by 3-demethoxyubiquinol 3-hydroxylase: coq7.
- Links Ubiquinol and Ubiquinone. 2 Ubiquinol + Oxygen + 8 H+ <=> 2 Ubiquinone + 2 H2O + 8 H+ (R11335, EC 7.1.1.3). Catalysed by cytochrome o ubiquinol oxidase subunit II: cyoA (UNDKW_1001); cytochrome o ubiquinol oxidase subunit I: UNDKW_1000.
- meso-2,6-Diaminoheptanedioate <=> UDP-N-acetylmuramoyl-L-alanyl-gamma-D-glutamyl-meso-2,6-diaminopimelate. ATP + UDP-N-acetylmuramoyl-L-alanyl-D-glutamate + meso-2,6-Diaminoheptanedioate <=> ADP + Orthophosphate + UDP-N-acetylmuramoyl-L-alanyl-gamma-D-glutamyl-meso-2,6-diaminopimelate (R02788, EC 6.3.2.13). Catalysed by UDP-N-acetylmuramoyl-L-alanyl-D-glutamate--2,6-diaminopimelate ligase: murE (UNDKW_0803).
- UDP-N-acetylmuramoyl-L-alanyl-gamma-D-glutamyl-meso-2,6-diaminopimelate <=> UDP-N-acetylmuramoyl-L-alanyl-D-glutamyl-6-carboxy-L-lysyl-D-alanyl-D-alanine. ATP + UDP-N-acetylmuramoyl-L-alanyl-gamma-D-glutamyl-meso-2,6-diaminopimelate + D-Alanyl-D-alanine <=> ADP + Orthophosphate + UDP-N-acetylmuramoyl-L-alanyl-D-glutamyl-6-carboxy-L-lysyl-D-alanyl-D-alanine (R04617, EC 6.3.2.10). Catalysed by UDP-N-acetylmuramoyl-tripeptide--D-alanyl-D-alanine ligase: murF (UNDKW_0804).
- UDP-N-acetylmuramoyl-L-alanyl-D-glutamyl-6-carboxy-L-lysyl-D-alanyl-D-alanine <=> Undecaprenyl-diphospho-N-acetylmuramoyl-L-alanyl-D-glutamyl-meso-2,6-diaminopimeloyl-D-alanyl-D-alanine. UDP-N-acetylmuramoyl-L-alanyl-D-glutamyl-6-carboxy-L-lysyl-D-alanyl-D-alanine + di-trans,poly-cis-Undecaprenyl phosphate <=> UMP + Undecaprenyl-diphospho-N-acetylmuramoyl-L-alanyl-D-glutamyl-meso-2,6-diaminopimeloyl-D-alanyl-D-alanine (R05630, EC 2.7.8.13). Catalysed by phospho-N-acetylmuramoyl-pentapeptide-transferase: mraY (UNDKW_0805).
- Undecaprenyl-diphospho-N-acetylmuramoyl-L-alanyl-D-glutamyl-meso-2,6-diaminopimeloyl-D-alanyl-D-alanine <=> Undecaprenyl-diphospho-N-acetylmuramoyl-(N-acetylglucosamine)-L-alanyl-D-glutamyl-meso-2,6-diaminopimeloyl-D-alanyl-D-alanine. Undecaprenyl-diphospho-N-acetylmuramoyl-L-alanyl-D-glutamyl-meso-2,6-diaminopimeloyl-D-alanyl-D-alanine + UDP-N-acetyl-alpha-D-glucosamine <=> Undecaprenyl-diphospho-N-acetylmuramoyl-(N-acetylglucosamine)-L-alanyl-D-glutamyl-meso-2,6-diaminopimeloyl-D-alanyl-D-alanine + UDP (R05032, EC 2.4.1.227). Catalysed by UDP-N-acetylglucosamine--N-acetylmuramyl-(pentapeptide) pyrophosphoryl-undecaprenol N-acetylglucosamine transferase: murG (UNDKW_0809).
- Sucrose <=> D-Glucose + D-Fructose. Sucrose + H2O <=> D-Fructose + D-Glucose (R00801, EC 3.2.1.20). Catalysed by alpha-glucosidase: aglA (UNDKW_1080).
- Sucrose <=> D-Fructose. Sucrose + Amylose <=> D-Fructose + Amylose (R01823, EC 2.4.1.4). Catalysed by amylosucrase: UNDKW_3593.
- alpha,alpha-Trehalose <=> D-Glucose. alpha,alpha-Trehalose + Orthophosphate <=> D-Glucose + beta-D-Glucose 1-phosphate (R02727, EC 2.4.1.64). Catalysed by alpha,alpha-trehalose phosphorylase: UNDKW_3522.
- UDP-glucose <=> Cellulose. UDP-glucose + Cellulose <=> UDP + Cellulose (R02889, EC 2.4.1.12). Catalysed by cellulose synthase (UDP-forming): UNDKW_1595.
- Cellobiose <=> D-Glucose. Cellobiose + H2O <=> 2 D-Glucose (R00306, EC 3.2.1.21). Catalysed by beta-glucosidase: UNDKW_0143, UNDKW_4170; beta-glucosidase: UNDKW_0139, UNDKW_1035.
- Cellodextrin <=> Cellobiose. Cellodextrin + (n-2) H2O <=> (n-2) D-Glucose + Cellobiose (R02887, EC 3.2.1.21). Catalysed by beta-glucosidase: UNDKW_0143, UNDKW_4170; beta-glucosidase: UNDKW_0139, UNDKW_1035.
- beta-D-Glucoside <=> D-Glucose. beta-D-Glucoside + H2O <=> D-Glucose + ROH (R03527, EC 3.2.1.21). Catalysed by beta-glucosidase: UNDKW_0143, UNDKW_4170; beta-glucosidase: UNDKW_0139, UNDKW_1035.
- D-Glucarate <=> 5-Dehydro-4-deoxy-D-glucarate. D-Glucarate <=> 5-Dehydro-4-deoxy-D-glucarate + H2O (R02752, EC 4.2.1.40). Catalysed by glucarate dehydratase: UNDKW_3097, UNDKW_4166.
- 5-Dehydro-4-deoxy-D-glucarate <=> 2,5-Dioxopentanoate. 5-Dehydro-4-deoxy-D-glucarate <=> 2,5-Dioxopentanoate + H2O + CO2 (R02279, EC 4.2.1.41). Catalysed by 5-dehydro-4-deoxyglucarate dehydratase: UNDKW_0267.
- D-Glucarate <=> 2-Dehydro-3-deoxy-D-glucarate. D-Glucarate <=> 2-Dehydro-3-deoxy-D-glucarate + H2O (R08056, EC 4.2.1.40). Catalysed by glucarate dehydratase: UNDKW_3097, UNDKW_4166.
- (Indol-3-yl)acetamide <=> Indole-3-acetate. (Indol-3-yl)acetamide + H2O <=> Indole-3-acetate + Ammonia (R03096, EC 3.5.1.4). Catalysed by amidase: gatAX.
- 4-Hydroxybenzoyl-CoA <=> 4-Hydroxybenzoate. 4-Hydroxybenzoyl-CoA + H2O <=> 4-Hydroxybenzoate + CoA (R01301, EC 3.1.2.23). Catalysed by 4-hydroxybenzoyl-CoA thioesterase: UNDKW_2169.
- Phenylacetyl-CoA <=> Phenylacetic acid. Phenylacetyl-CoA + H2O <=> Phenylacetic acid + CoA (R09840, EC 3.1.2.-). Catalysed by acyl-CoA thioesterase: paaI (UNDKW_1917).
- L-Formylkynurenine <=> Formylanthranilate. L-Formylkynurenine + H2O <=> Formylanthranilate + L-Alanine (R03936, EC 3.7.1.3). Catalysed by kynureninase: kynU.
- Anthranilate <=> L-Kynurenine. L-Kynurenine + H2O <=> Anthranilate + L-Alanine (R00987, EC 3.7.1.3). Catalysed by kynureninase: kynU.
- 3-Hydroxyanthranilate <=> Cinnavalininate. 2 3-Hydroxyanthranilate + 4 Oxygen <=> Cinnavalininate + 2 Superoxide + 2 Hydrogen peroxide + 2 H+ (R02670, EC 1.11.1.21, 1.11.1.6). Catalysed by catalase: katA (UNDKW_4152); catalase-peroxidase: UNDKW_5853.
- Nicotinate D-ribonucleotide <=> Nicotinate. Nicotinate D-ribonucleotide + Diphosphate + ADP + Orthophosphate <=> Nicotinate + 5-Phospho-alpha-D-ribose 1-diphosphate + ATP + H2O + H+ (R01724, EC 6.3.4.21). Catalysed by nicotinate phosphoribosyltransferase: pncB (UNDKW_0249).
- Nicotinate D-ribonucleotide <=> Nicotinate D-ribonucleoside. Nicotinate D-ribonucleotide + H2O <=> Nicotinate D-ribonucleoside + Orthophosphate (R03346, EC 3.1.3.5). Catalysed by 5'-nucleotidase: UNDKW_1907, UNDKW_5294; 5'/3'-nucleotidase: surE.
- Nicotinate D-ribonucleoside <=> Nicotinate. Nicotinate D-ribonucleoside + Orthophosphate <=> Nicotinate + alpha-D-Ribose 1-phosphate + H+ (R02295, EC 2.4.2.1). Catalysed by purine-nucleoside phosphorylase: deoD.
- NAD+ <=> NADP+. ATP + NAD+ <=> ADP + NADP+ (R00104, EC 2.7.1.23). Catalysed by NAD+ kinase: nadK (UNDKW_0883).
- NAD+ <=> Nicotinamide. NAD+ + Histone N6-acetyl-L-lysine + H2O <=> Nicotinamide + Histone-L-lysine + O-Acetyl-ADP-ribose + H+ (R10633, EC 2.3.1.286). Catalysed by NAD-dependent protein deacetylase/lipoamidase: UNDKW_1719.
- NAD+ <=> Nicotinamide. NAD+ + Protein N6-acetyl-L-lysine + H2O <=> Nicotinamide + Protein lysine + O-Acetyl-ADP-ribose + H+ (R10634, EC 2.3.1.286). Catalysed by NAD-dependent protein deacetylase/lipoamidase: UNDKW_1719.
- NAD+ <=> NADP+. NADPH + NAD+ + H+ <=> NADP+ + NADH + H+ (R13176, EC 7.1.1.1). Catalysed by proton-translocating NAD(P)+ transhydrogenase subunit alpha: pntAA (UNDKW_0978), pntAB (UNDKW_0980); proton-translocating NAD(P)+ transhydrogenase subunit beta: pntB (UNDKW_0981).
- dGDP <=> dGTP. dGTP + Pyruvate <=> dGDP + Phosphoenolpyruvate (R01858, EC 2.7.1.40). Catalysed by pyruvate kinase: pykA, UNDKW_5677.
- dGDP <=> dGMP. ATP + dGMP <=> ADP + dGDP (R02090, EC 2.7.4.8). Catalysed by guanylate kinase: gmk.
- dCDP <=> dCMP. ATP + dCMP <=> ADP + dCDP (R01665, EC 2.7.4.25). Catalysed by CMP/dCMP kinase: cmk.
- dCDP <=> dCMP. dCDP + H2O <=> dCMP + Orthophosphate (R01667, EC 3.6.1.12). Catalysed by dCTP diphosphatase: UNDKW_3306.
- 4-Methyl-2-oxopentanoate <=> L-Leucine. L-Leucine + H2O + NAD+ <=> 4-Methyl-2-oxopentanoate + Ammonia + NADH + H+ (R01088, EC 1.4.1.9). Catalysed by leucine dehydrogenase: ldh.
- L-Alanine <=> D-Alanine (R00401, EC 5.1.1.1). Catalysed by alanine racemase: UNDKW_0825.
- Formate <=> CO2. Formate + NAD+ <=> H+ + CO2 + NADH (R00519, EC 1.17.1.9). Catalysed by formate dehydrogenase major subunit: fdsA (UNDKW_3689); formate dehydrogenase iron-sulfur subunit: nuoF (UNDKW_3687).
- 4-Guanidinobutanamide <=> 4-Guanidinobutanoate. 4-Guanidinobutanamide + H2O <=> 4-Guanidinobutanoate + Ammonia (R03180, EC 3.5.1.4). Catalysed by amidase: gatAX.
- L-Arginine <=> D-Arginine (R00567, EC 5.1.1.10). Catalysed by amino-acid racemase: UNDKW_1536.
- D-Arginine <=> 5-Guanidino-2-oxopentanoate. D-Arginine + 2-Oxo acid <=> 5-Guanidino-2-oxopentanoate + D-Amino acid (R02924, EC 2.6.1.21). Catalysed by D-alanine transaminase: UNDKW_0446.
- Indole <=> L-Tryptophan. L-Serine + Indole <=> L-Tryptophan + H2O (R00674, EC 4.2.1.20). Catalysed by tryptophan synthase alpha chain: trpA; tryptophan synthase beta chain: trpB.
- Pyridoxal phosphate <=> Pyridoxamine phosphate. Pyridoxamine phosphate + H2O + Oxygen <=> Pyridoxal phosphate + Ammonia + Hydrogen peroxide (R00277, EC 1.4.3.5). Catalysed by pyridoxamine 5'-phosphate oxidase: pdxH.
- Thymine <=> Thymidine. Thymidine + Orthophosphate <=> Thymine + 2-Deoxy-D-ribose 1-phosphate (R01570, EC 2.4.2.2, 2.4.2.4). Catalysed by thymidine phosphorylase: deoA (UNDKW_0096); purine/pyrimidine-nucleoside phosphorylase: UNDKW_1711.
- Thymidine <=> dTMP. ATP + Thymidine <=> ADP + dTMP (R01567, EC 2.7.1.21). Catalysed by thymidine kinase: tdk (UNDKW_0289).
- dTMP <=> Thymine. dTMP + H2O <=> Thymine + 2-Deoxy-D-ribose 1-phosphate (R12956, EC 3.2.2.10). Catalysed by pyrimidine/purine-5'-nucleotide nucleosidase: UNDKW_2064.
- Thymidine <=> dTMP. dTMP + H2O <=> Thymidine + Orthophosphate (R01569, EC 3.1.3.5, 3.1.3.89). Catalysed by 5'-nucleotidase: UNDKW_1907, UNDKW_5294; 5'/3'-nucleotidase: surE; 5'-nucleotidase: UNDKW_4674.
- 7,8-Diaminononanoate <=> 8-Amino-7-(carboxyamino)nonanoate. 7,8-Diaminononanoate + CO2 <=> 8-Amino-7-(carboxyamino)nonanoate (R12933, EC 6.3.3.3). Catalysed by dethiobiotin synthetase: bioD.
- 3-Hydroxypimeloyl-CoA <=> 3-Oxopimeloyl-CoA. 3-Hydroxypimeloyl-CoA + NAD+ <=> 3-Oxopimeloyl-CoA + NADH + H+ (R05305, EC 1.1.1.35). Catalysed by 3-hydroxyacyl-CoA dehydrogenase / enoyl-CoA hydratase / 3-hydroxybutyryl-CoA epimerase: UNDKW_3163; 3-hydroxyacyl-CoA dehydrogenase: UNDKW_0742, UNDKW_2422.
- 3-Oxopimeloyl-CoA <=> Glutaryl-CoA. 3-Oxopimeloyl-CoA + CoA <=> Glutaryl-CoA + Acetyl-CoA (R05586, EC 2.3.1.16). Catalysed by acetyl-CoA acyltransferase: UNDKW_0743.
- Biotin <=> Biotinyl-5'-AMP. ATP + Biotin <=> Diphosphate + Biotinyl-5'-AMP (R01074, EC 6.3.4.15). Catalysed by BirA family transcriptional regulator, biotin operon repressor / biotin---[acetyl-CoA-carboxylase] ligase: UNDKW_0348.
- Biotinyl-5'-AMP <=> Holo-[carboxylase]. Biotinyl-5'-AMP + Apo-[carboxylase] <=> AMP + Holo-[carboxylase] (R05145, EC 6.3.4.15). Catalysed by BirA family transcriptional regulator, biotin operon repressor / biotin---[acetyl-CoA-carboxylase] ligase: UNDKW_0348.
- Allantoate <=> (S)-Ureidoglycine. Allantoate + H2O <=> (S)-Ureidoglycine + Ammonia + CO2 (R02423, EC 3.5.3.9). Catalysed by allantoate deiminase: amaB (UNDKW_3564), UNDKW_5662.
- Urea <=> HCO3-. Urea + 2 H2O <=> HCO3- + 2 Ammonia (R13420, EC 3.5.1.5). Catalysed by urease subunit alpha: ureC (UNDKW_2329); urease subunit beta: ureB (UNDKW_2328); urease subunit gamma: ureA (UNDKW_2327).
- HCO3- <=> CO2. HCO3- + H+ <=> CO2 + H2O (R10092, EC 4.2.1.1). Catalysed by carbonic anhydrase: cynT2 (UNDKW_2829), yadF (UNDKW_4591), cynT (UNDKW_4659); carbonic anhydrase: UNDKW_5323.
- Starch <=> Dextrin. Starch <=> Dextrin + Maltose (R02112, EC 3.2.1.1). Catalysed by alpha-amylase: UNDKW_1060, UNDKW_5823.
- Maltodextrin <=> Maltose. Maltodextrin + H2O <=> Maltose (R11262, EC 3.2.1.1). Catalysed by alpha-amylase: UNDKW_1060, UNDKW_5823.
- Maltose <=> D-Glucose. Maltose + H2O <=> 2 D-Glucose (R00028, EC 3.2.1.20). Catalysed by alpha-glucosidase: aglA.
- S-Adenosyl-L-homocysteine <=> S-Inosyl-L-homocysteine. S-Adenosyl-L-homocysteine + H2O <=> S-Inosyl-L-homocysteine + Ammonia (R00193, EC 3.5.4.28). Catalysed by 5-methylthioadenosine/S-adenosylhomocysteine deaminase: mtaD.
- Tetrahydrobiopterin <=> 4a-Hydroxytetrahydrobiopterin. L-Phenylalanine + Tetrahydrobiopterin + Oxygen <=> L-Tyrosine + 4a-Hydroxytetrahydrobiopterin (R07211, EC 1.14.16.1). Catalysed by phenylalanine-4-hydroxylase: phhA.
- 4a-Hydroxytetrahydrobiopterin <=> Dihydrobiopterin. 4a-Hydroxytetrahydrobiopterin <=> Dihydrobiopterin + H2O (R04734, EC 4.2.1.96). Catalysed by 4a-hydroxytetrahydrobiopterin dehydratase: phhB (UNDKW_1722).
- Tetrahydrobiopterin <=> 7,8-Dihydrobiopterin. Tetrahydrobiopterin + NADP+ <=> 7,8-Dihydrobiopterin + NADPH + H+ (R11765, EC 1.5.1.3). Catalysed by dihydrofolate reductase: folA.
- L-Ornithine <=> L-Proline. L-Ornithine <=> L-Proline + Ammonia (R00671, EC 4.3.1.12). Catalysed by ornithine cyclodeaminase: arcB (UNDKW_0988).
- O-Acetyl-L-serine <=> S-Sulfo-L-cysteine. O-Acetyl-L-serine + Thiosulfate <=> S-Sulfo-L-cysteine + Acetate (R03132, EC 2.5.1.144). Catalysed by S-sulfo-L-cysteine synthase (O-acetyl-L-serine-dependent): cysM (UNDKW_3488).
- Naringenin <=> Naringenin 7-O-beta-D-glucoside. Naringenin 7-O-beta-D-glucoside + H2O <=> Naringenin + beta-D-Glucose (R13081, EC 3.2.1.21). Catalysed by beta-glucosidase: UNDKW_0143, UNDKW_4170; beta-glucosidase: UNDKW_0139, UNDKW_1035.
- (S)-4-Hydroxymandelonitrile <=> Dhurrin. Dhurrin + H2O <=> (S)-4-Hydroxymandelonitrile + beta-D-Glucose (R10035, EC 3.2.1.21). Catalysed by beta-glucosidase: UNDKW_0143, UNDKW_4170; beta-glucosidase: UNDKW_0139, UNDKW_1035.
- Reduced FMN <=> FMN. Reduced FMN + NADP+ <=> FMN + NADPH + H+ (R05706, EC 1.5.1.38). Catalysed by FMN reductase: UNDKW_5035.
- Reduced FMN <=> Prenylated FMNH2. Dimethylallyl phosphate + Reduced FMN <=> Prenylated FMNH2 + Orthophosphate (R11225, EC 2.5.1.129). Catalysed by flavin prenyltransferase: ubiX.
- S-(Hydroxymethyl)glutathione <=> S-Formylglutathione. S-(Hydroxymethyl)glutathione + NAD+ <=> S-Formylglutathione + NADH + H+ (R06983, EC 1.1.1.284). Catalysed by S-(hydroxymethyl)glutathione dehydrogenase / alcohol dehydrogenase: adhI.
- S-Formylglutathione <=> Formate. S-Formylglutathione + H2O <=> Formate + Glutathione (R00527, EC 3.1.2.12). Catalysed by S-formylglutathione hydrolase: fghA (UNDKW_0379).
- D-Galacturonate <=> D-Galactaro-1,5-lactone. D-Galacturonate + NAD+ <=> D-Galactaro-1,5-lactone + NADH + H+ (R10841, EC 1.1.1.203). Catalysed by uronate dehydrogenase: udh (UNDKW_0257).
- Molybdoenzyme molybdenum cofactor <=> Guanylyl molybdenum cofactor. Molybdoenzyme molybdenum cofactor + GTP <=> Guanylyl molybdenum cofactor + Diphosphate (R11581, EC 2.7.7.77). Catalysed by molybdenum cofactor guanylyltransferase: mobA (UNDKW_2792).
- Molybdoenzyme molybdenum cofactor <=> Cytidylyl molybdenum cofactor. Molybdoenzyme molybdenum cofactor + CTP <=> Cytidylyl molybdenum cofactor + Diphosphate (R11582, EC 2.7.7.76). Catalysed by molybdenum cofactor cytidylyltransferase: UNDKW_4842.
- 5-Oxoproline <=> L-Glutamate. ATP + 5-Oxoproline + 2 H2O <=> ADP + Orthophosphate + L-Glutamate (R00251, EC 3.5.2.9). Catalysed by 5-oxoprolinase (ATP-hydrolysing): oplaH (UNDKW_3345).
- Propanoate <=> Propanoyl-CoA. ATP + Propanoate + CoA <=> AMP + Diphosphate + Propanoyl-CoA (R00925, EC 6.2.1.1, 6.2.1.17). Catalysed by acetyl-CoA synthetase: acsA, UNDKW_2807; propionyl-CoA synthetase: prpE (UNDKW_3180).
- Propanoate <=> Propanoyl phosphate. ATP + Propanoate <=> ADP + Propanoyl phosphate (R01353, EC 2.7.2.1). Catalysed by acetate kinase: ackA.
- D-Tagatose 6-phosphate <=> D-Tagatose 1,6-bisphosphate. D-Tagatose 6-phosphate + ATP <=> D-Tagatose 1,6-bisphosphate + ADP (R03236, EC 2.7.1.11). Catalysed by ATP-dependent phosphofructokinase / diphosphate-dependent phosphofructokinase: UNDKW_0387.
- myo-Inositol 4-phosphate <=> myo-Inositol. myo-Inositol 4-phosphate + H2O <=> myo-Inositol + Orthophosphate (R01186, EC 3.1.3.25). Catalysed by myo-inositol-1(or 4)-monophosphatase: suhB.
- 3,4-Dihydroxymandelaldehyde <=> 3,4-Dihydroxyphenylethyleneglycol. 3,4-Dihydroxyphenylethyleneglycol + NAD+ <=> 3,4-Dihydroxymandelaldehyde + NADH + H+ (R04880, EC 1.1.1.1). Catalysed by S-(hydroxymethyl)glutathione dehydrogenase / alcohol dehydrogenase: adhI.
- Creatinine <=> Creatine. Creatinine + H2O <=> Creatine (R01884, EC 3.5.2.10). Catalysed by creatinine amidohydrolase: UNDKW_0595.
- Creatinine <=> N-Methylhydantoin. Creatinine + H2O <=> N-Methylhydantoin + Ammonia (R02922, EC 3.5.4.21). Catalysed by cytosine/creatinine deaminase: UNDKW_0864.
- L-Glutamate 5-semialdehyde <=> L-Glutamate. L-Glutamate 5-semialdehyde + NAD+ + H2O <=> L-Glutamate + NADH + H+ (R00245, EC 1.2.1.88). Catalysed by RHH-type transcriptional regulator, proline utilization regulon repressor / proline dehydrogenase / delta 1-pyrroline-5-carboxylate dehydrogenase: putA.
- Arabinan <=> L-Arabinose. Arabinan + H2O <=> Arabinan + L-Arabinose (R01762, EC 3.2.1.55). Catalysed by alpha-L-arabinofuranosidase: UNDKW_2578, UNDKW_4162.
- Lactose <=> alpha-D-Glucose + D-Galactose. Lactose + H2O <=> alpha-D-Glucose + D-Galactose (R01678, EC 3.2.1.23). Catalysed by beta-galactosidase: bga (UNDKW_4685).
- sn-Glycerol 3-phosphate <=> Glycerone phosphate. sn-Glycerol 3-phosphate + NAD+ <=> Glycerone phosphate + NADH + H+ (R00842, EC 1.1.1.94). Catalysed by glycerol-3-phosphate dehydrogenase (NAD(P)+): gpsA (UNDKW_5212).
- sn-Glycerol 3-phosphate <=> Glycerone phosphate. sn-Glycerol 3-phosphate + NADP+ <=> Glycerone phosphate + NADPH + H+ (R00844, EC 1.1.1.94). Catalysed by glycerol-3-phosphate dehydrogenase (NAD(P)+): gpsA.
- sn-Glycerol 3-phosphate <=> Glycerol. ATP + Glycerol <=> ADP + sn-Glycerol 3-phosphate (R00847, EC 2.7.1.30). Catalysed by glycerol kinase: glpK (UNDKW_5556).
- sn-Glycerol 3-phosphate <=> Glycerone phosphate. sn-Glycerol 3-phosphate + FAD <=> Glycerone phosphate + FADH2 (R00848, EC 1.1.5.3). Catalysed by glycerol-3-phosphate dehydrogenase: UNDKW_2304, glpD (UNDKW_5340).
- sn-Glycerol 3-phosphate <=> 1-Acyl-sn-glycerol 3-phosphate. Acyl phosphate + sn-Glycerol 3-phosphate <=> 1-Acyl-sn-glycerol 3-phosphate + Orthophosphate (R12241, EC 2.3.1.275). Catalysed by acyl phosphate:glycerol-3-phosphate acyltransferase: plsY (UNDKW_1145).
- Acylglycerone phosphate <=> O-Alkylglycerone phosphate. Acylglycerone phosphate + Long-chain alcohol <=> O-Alkylglycerone phosphate + Long-chain acid anion (R04311, EC 2.5.1.26). Catalysed by alkyldihydroxyacetonephosphate synthase: UNDKW_2303.
- 1,2-Diacyl-sn-glycerol <=> Phosphatidate. ATP + 1,2-Diacyl-sn-glycerol <=> ADP + Phosphatidate (R02240, EC 2.7.1.107). Catalysed by diacylglycerol kinase (ATP): UNDKW_1826.
- N-Acetyl-D-glucosamine 6-phosphate <=> D-Glucosamine 6-phosphate. N-Acetyl-D-glucosamine 6-phosphate + H2O <=> D-Glucosamine 6-phosphate + Acetate (R02059, EC 3.5.1.25). Catalysed by N-acetylglucosamine-6-phosphate deacetylase: nagA (UNDKW_1503).
- N-Acetyl-D-glucosamine 6-phosphate <=> N-Acetylmuramic acid 6-phosphate. (R)-Lactate + N-Acetyl-D-glucosamine 6-phosphate <=> N-Acetylmuramic acid 6-phosphate + H2O (R08555, EC 4.2.1.126). Catalysed by N-acetylmuramic acid 6-phosphate etherase: murQ (UNDKW_1180).
- Phytic acid <=> D-myo-Inositol 1,2,4,5,6-pentakisphosphate. Phytic acid + H2O <=> D-myo-Inositol 1,2,4,5,6-pentakisphosphate + Orthophosphate (R03371, EC 3.1.3.8). Catalysed by 3-phytase: UNDKW_1529.
- Pectate <=> D-Galacturonate. Pectate + H2O <=> D-Galacturonate + Pectate (R01982, EC 3.2.1.15). Catalysed by polygalacturonase: UNDKW_4182.
- Pectate <=> 4-(4-Deoxy-alpha-D-gluc-4-enuronosyl)-D-galacturonate. Pectate <=> 4-(4-Deoxy-alpha-D-gluc-4-enuronosyl)-D-galacturonate + Pectate (R02361, EC 4.2.2.2). Catalysed by pectate lyase: UNDKW_3210.
- Ethanolamine <=> Acetaldehyde. Ethanolamine <=> Acetaldehyde + Ammonia (R00749, EC 4.3.1.7). Catalysed by ethanolamine ammonia-lyase large subunit: eutB (UNDKW_3925); ethanolamine ammonia-lyase small subunit: eutC (UNDKW_3926).
- CDP-diacylglycerol <=> Phosphatidylglycerophosphate. CDP-diacylglycerol + sn-Glycerol 3-phosphate <=> CMP + Phosphatidylglycerophosphate (R01801, EC 2.7.8.5). Catalysed by CDP-diacylglycerol---glycerol-3-phosphate 3-phosphatidyltransferase: pgsA (UNDKW_1972).
- Phosphatidylglycerophosphate <=> Phosphatidylglycerol. Phosphatidylglycerophosphate + H2O <=> Phosphatidylglycerol + Orthophosphate (R02029, EC 3.1.3.27). Catalysed by phosphatidylglycerophosphatase A: UNDKW_1901.
- Cardiolipin <=> Phosphatidylglycerol. 2 Phosphatidylglycerol <=> Cardiolipin + Glycerol (R07390, EC 2.7.8.-). Catalysed by cardiolipin synthase A/B: clsB (UNDKW_0732), UNDKW_0772.
- D-Glucose 6-phosphate <=> D-Glucose. ATP + D-Glucose <=> ADP + D-Glucose 6-phosphate (R00299, EC 2.7.1.2). Catalysed by glucokinase: UNDKW_0144, glk, UNDKW_1079.
- D-Glucose 6-phosphate <=> D-Fructose 6-phosphate (R00771, EC 5.3.1.9). Catalysed by glucose-6-phosphate isomerase: pgi.
- D-Ornithine <=> 5-Amino-2-oxopentanoic acid. D-Ornithine + 2-Oxo acid <=> 5-Amino-2-oxopentanoic acid + D-Amino acid (R02459, EC 2.6.1.21). Catalysed by D-alanine transaminase: UNDKW_0446.

The pathway described above: Metabolic pathways - Undibacterium sp. KW1
KEGG pathway und01100
